1A01_fsa_assembly_RAST_fbamodel_SEED_model (ashi198/FBA_analysis): Thiamine metabolism
Organism: an organism or community that the file does not name
10 reactions and 9 genes.
The model file names no subsystems; reactions are grouped by the subsystem or pathway that their identifiers have in BiGG, VMH, KEGG or MetaCyc, so a group may be only a fragment of its pathway.

1. Thiamin hydrolase, EC 3.5.99.2
   H2O + Thiamin => H+ + Toxopyrimidine + 4-Methyl-5--2-hydroxyethyl-thiazole  (cytosol_0)
   Genes: 1A01.fsa_assembly.RAST.CDS.2776

2. ATP:4-amino-5-hydroxymethyl-2-methylpyrimidine 5-phosphotransferase, EC 2.7.1.49
   ATP + Toxopyrimidine => ADP + H+ + 4-Amino-5-phosphomethyl-2-methylpyrimidine  (cytosol_0)
   Genes: 1A01.fsa_assembly.RAST.CDS.2780

3. ATP:4-amino-2-methyl-5-phosphomethylpyrimidine phosphotransferase, EC 2.7.4.7
   ATP + H+ + 4-Amino-5-phosphomethyl-2-methylpyrimidine => ADP + 4-Amino-2-methyl-5-diphosphomethylpyrimidine  (cytosol_0)
   Genes: 1A01.fsa_assembly.RAST.CDS.2780

4. 2 methyl 4 amino 5 hydroxymethylpyrimidine diphosphate 4 methyl 5 2 phosphoethyl thiazole 2 methyl 4 aminopyridine 5 methenyltransferase, EC 2.5.1.3
   4-Methyl-5--2-phosphoethyl-thiazole + 4-Amino-2-methyl-5-diphosphomethylpyrimidine => PPi + Thiamine phosphate  (cytosol_0)
   Genes: 1A01.fsa_assembly.RAST.CDS.4449 or 1A01.fsa_assembly.RAST.CDS.2773

5. ATP:thiamin-phosphate phosphotransferase, EC 2.7.4.16
   ATP + H+ + Thiamine phosphate => ADP + TPP  (cytosol_0)
   Genes: 1A01.fsa_assembly.RAST.CDS.1485

6. thiamine phosphate diphosphorylase, EC 2.5.1.3
   2 H+ + 4-Amino-2-methyl-5-diphosphomethylpyrimidine + 2-(2-Carboxy-4-methylthiazol-5-yl)ethyl phosphate => CO2 + PPi + Thiamine phosphate  (cytosol_0)
   Genes: 1A01.fsa_assembly.RAST.CDS.4449 or 1A01.fsa_assembly.RAST.CDS.2773

7. thiC gene name, EC 4.1.99.17
   S-Adenosyl-L-methionine + AIR <=> Formate + L-Methionine + H+ + CO + 4-Amino-5-phosphomethyl-2-methylpyrimidine + 5'-Deoxyadenosine  (cytosol_0)
   Genes: 1A01.fsa_assembly.RAST.CDS.4448

8. ATP:4-methyl-5-(2-hydroxyethyl)-thiazole 2-phosphotransferase, EC 2.7.1.50
   ATP + 4-Methyl-5--2-hydroxyethyl-thiazole => ADP + H+ + 4-Methyl-5--2-phosphoethyl-thiazole  (cytosol_0)
   Genes: 1A01.fsa_assembly.RAST.CDS.2775

9. 1-Deoxy-D-xylulose-5-phosphate pyruvate-lyase (carboxylating), EC 2.2.1.7
   Pyruvate + H+ + Glyceraldehyde3-phosphate => CO2 + 1-deoxy-D-xylulose5-phosphate  (cytosol_0)
   Genes: 1A01.fsa_assembly.RAST.CDS.1488

10. ATP:thiamine phosphotransferase, EC 2.7.1.89
   ATP + Thiamin => ADP + H+ + Thiamine phosphate  (cytosol_0)
   Genes: 1A01.fsa_assembly.RAST.CDS.3861